A KEGG organism pathway
Organism: Malaciobacter mytili (Prokaryotes > Bacteria > Campylobacterota > Malaciobacter)
The steps and any description are KEGG's general ones. This genome's genes are matched to them by orthology.

[Reaction sequence 1]
Step 1: Glycerone phosphate <=> D-Glyceraldehyde 3-phosphate. D-Glyceraldehyde 3-phosphate <=> Glycerone phosphate (R01015, EC 5.3.1.1). Catalysed by triosephosphate isomerase (TIM): tpiA (AMYT_0298).
Step 2: D-Glyceraldehyde 3-phosphate <=> 3-Phospho-D-glyceroyl phosphate. D-Glyceraldehyde 3-phosphate + Orthophosphate + NAD+ <=> 3-Phospho-D-glyceroyl phosphate + NADH + H+ (R01061, EC 1.2.1.12). Catalysed by glyceraldehyde 3-phosphate dehydrogenase (phosphorylating): gapA (AMYT_0296).
Step 3: 3-Phospho-D-glyceroyl phosphate <=> 3-Phospho-D-glycerate. ATP + 3-Phospho-D-glycerate <=> ADP + 3-Phospho-D-glyceroyl phosphate (R01512, EC 2.7.2.3). Catalysed by phosphoglycerate kinase: pgk (AMYT_0297).
Step 4: 3-Phospho-D-glycerate <=> 2-Phospho-D-glycerate. 2-Phospho-D-glycerate <=> 3-Phospho-D-glycerate (R01518, EC 5.4.2.12). Catalysed by 2,3-bisphosphoglycerate-independent phosphoglycerate mutase: pgm (AMYT_2303).
Step 5: 2-Phospho-D-glycerate <=> Phosphoenolpyruvate. 2-Phospho-D-glycerate <=> Phosphoenolpyruvate + H2O (R00658, EC 4.2.1.11). Catalysed by enolase 1/2/3: eno (AMYT_2622).
Step 6: Phosphoenolpyruvate => Pyruvate. ATP + Pyruvate <=> ADP + Phosphoenolpyruvate (R00200, EC 2.7.1.40). Catalysed by pyruvate kinase: pykF (AMYT_2414).

[Reaction sequence 2]
Step 1: D-Fructose 6-phosphate + D-Glyceraldehyde 3-phosphate <=> D-Erythrose 4-phosphate + D-Xylulose 5-phosphate (R01067, EC 2.2.1.1). Catalysed by transketolase: AMYT_0710, AMYT_0711, AMYT_2274, AMYT_2275, tkt (AMYT_2526).
Step 2: D-Erythrose 4-phosphate + D-Fructose 6-phosphate <=> Sedoheptulose 7-phosphate + D-Glyceraldehyde 3-phosphate. Sedoheptulose 7-phosphate + D-Glyceraldehyde 3-phosphate <=> D-Erythrose 4-phosphate + D-Fructose 6-phosphate (R08575, EC 2.2.1.2). Catalysed by transaldolase: tal (AMYT_2469).
Step 3: Sedoheptulose 7-phosphate + D-Glyceraldehyde 3-phosphate <=> D-Ribose 5-phosphate + D-Xylulose 5-phosphate (R01641, EC 2.2.1.1). Catalysed by transketolase: AMYT_0710, AMYT_0711, AMYT_2274, AMYT_2275, tkt.
Step 4: D-Xylulose 5-phosphate <=> D-Ribulose 5-phosphate. D-Ribulose 5-phosphate <=> D-Xylulose 5-phosphate (R01529, EC 5.1.3.1). Catalysed by ribulose-phosphate 3-epimerase: rpe (AMYT_1875).
Step 5: D-Ribulose 5-phosphate <=> D-Ribose 5-phosphate. D-Ribose 5-phosphate <=> D-Ribulose 5-phosphate (R01056, EC 5.3.1.6). Catalysed by ribose 5-phosphate isomerase B: rpiB (AMYT_0834).

[Reaction sequence 3]
Step 1: Oxaloacetate + Acetyl-CoA <=> Citrate. Citrate + CoA <=> Acetyl-CoA + H2O + Oxaloacetate (R00351, EC 2.3.3.1, 2.3.3.5). Catalysed by citrate synthase: gltA (AMYT_2338); 2-methylcitrate synthase: prpC (AMYT_2383).
Step 2: Citrate => Isocitrate. Citrate <=> cis-Aconitate + H2O (R01325, EC 4.2.1.3). Catalysed by aconitate hydratase 2 / 2-methylisocitrate dehydratase: acnB (AMYT_1208). Then: Isocitrate <=> cis-Aconitate + H2O (R01900, EC 4.2.1.3). Catalysed by aconitate hydratase 2 / 2-methylisocitrate dehydratase: acnB. Alternatively: Citrate <=> Isocitrate (R01324, EC 4.2.1.3). Catalysed by aconitate hydratase 2 / 2-methylisocitrate dehydratase: acnB.
Step 3: Isocitrate => 2-Oxoglutarate. Isocitrate + NADP+ <=> Oxalosuccinate + NADPH + H+ (R01899, EC 1.1.1.42). Catalysed by isocitrate dehydrogenase: icd (AMYT_1697). Then: Oxalosuccinate <=> 2-Oxoglutarate + CO2 (R00268, EC 1.1.1.42). Catalysed by isocitrate dehydrogenase: icd. Alternatively: Isocitrate + NADP+ <=> 2-Oxoglutarate + CO2 + NADPH + H+ (R00267, EC 1.1.1.42). Catalysed by isocitrate dehydrogenase: icd.

[Reaction sequence 4]
Step 1: Pyruvate + Thiamin diphosphate => 2-(alpha-Hydroxyethyl)thiamine diphosphate. Pyruvate + Thiamin diphosphate <=> 2-(alpha-Hydroxyethyl)thiamine diphosphate + CO2 (R00014, EC 1.2.4.1). Catalysed by pyruvate dehydrogenase E1 component: aceE (AMYT_1802).
Step 2: 2-(alpha-Hydroxyethyl)thiamine diphosphate + Enzyme N6-(lipoyl)lysine <=> [Dihydrolipoyllysine-residue acetyltransferase] S-acetyldihydrolipoyllysine + Thiamin diphosphate (R03270, EC 1.2.4.1). Catalysed by pyruvate dehydrogenase E1 component: aceE.
Step 3: [Dihydrolipoyllysine-residue acetyltransferase] S-acetyldihydrolipoyllysine => Acetyl-CoA + Enzyme N6-(dihydrolipoyl)lysine. Acetyl-CoA + Enzyme N6-(dihydrolipoyl)lysine <=> CoA + [Dihydrolipoyllysine-residue acetyltransferase] S-acetyldihydrolipoyllysine (R02569, EC 2.3.1.12). Catalysed by pyruvate dehydrogenase E2 component (dihydrolipoyllysine-residue acetyltransferase): aceF (AMYT_1801).
* Alternative to steps 1-3: Pyruvate => Acetyl-CoA. Pyruvate + CoA + NAD+ <=> Acetyl-CoA + CO2 + NADH + H+ (R00209, EC 1.2.1.104). Catalysed by pyruvate dehydrogenase E1 component: aceE; dihydrolipoyl dehydrogenase: lpdA (AMYT_1800); pyruvate dehydrogenase E2 component (dihydrolipoyllysine-residue acetyltransferase): aceF. Alternatively: 2 Reduced ferredoxin + Acetyl-CoA + CO2 + 2 H+ <=> 2 Oxidized ferredoxin + Pyruvate + CoA (R01196, EC 1.2.7.1, 1.2.7.11). Catalysed by pyruvate ferredoxin oxidoreductase alpha subunit: porA (AMYT_0185); pyruvate ferredoxin oxidoreductase beta subunit: porB (AMYT_0184); pyruvate ferredoxin oxidoreductase delta subunit: porD (AMYT_0186); 2-oxoglutarate/2-oxoacid ferredoxin oxidoreductase subunit alpha: oorA (AMYT_1868); 2-oxoglutarate/2-oxoacid ferredoxin oxidoreductase subunit beta: oorB (AMYT_1869); pyruvate-ferredoxin/flavodoxin oxidoreductase: por (AMYT_0892). Alternatively: Pyruvate + CoA + Oxidized flavodoxin <=> Acetyl-CoA + CO2 + Reduced flavodoxin (R10866, EC 1.2.8.1). Catalysed by pyruvate-ferredoxin/flavodoxin oxidoreductase: por; pyruvate synthase (flavodoxin) subunit A: porA; pyruvate synthase (flavodoxin) subunit B: porB; pyruvate synthase (flavodoxin) subunit C: porG (AMYT_0187); pyruvate synthase (flavodoxin) subunit D: porD.
Step 4: Enzyme N6-(dihydrolipoyl)lysine => Enzyme N6-(lipoyl)lysine. Enzyme N6-(dihydrolipoyl)lysine + NAD+ <=> Enzyme N6-(lipoyl)lysine + NADH + H+ (R07618, EC 1.8.1.4). Catalysed by dihydrolipoyl dehydrogenase: lpdA.

[Reaction sequence 5]
Step 1: L-Serine => O-Acetyl-L-serine. L-Serine + Acetyl-CoA <=> O-Acetyl-L-serine + CoA (R00586, EC 2.3.1.30). Catalysed by serine O-acetyltransferase: cysE (AMYT_1739).
Step 2: O-Acetyl-L-serine + Hydrogen sulfide => L-Cysteine. O-Acetyl-L-serine + Hydrogen sulfide <=> L-Cysteine + Acetate (R00897, EC 2.5.1.47). Catalysed by cysteine synthase: cysK (AMYT_2740).

[Reaction sequence 6]
Step 1: Acetyl-CoA <=> Acetyl phosphate. Acetyl-CoA + Orthophosphate <=> CoA + Acetyl phosphate (R00230, EC 2.3.1.8). Catalysed by phosphate acetyltransferase: pta (AMYT_0596).
Step 2: Acetyl phosphate <=> Acetate. ATP + Acetate <=> ADP + Acetyl phosphate (R00315, EC 2.7.2.1). Catalysed by acetate kinase: ackA1 (AMYT_0595), ackA2 (AMYT_0597).

[Reaction sequence 7 (genes listed for only part of it)]
Step 1: CO2 + D-Ribulose 1,5-bisphosphate => 3-Phospho-D-glycerate. Reaction R00024. No gene is listed for this step.
Step 2: 3-Phospho-D-glycerate <=> 3-Phospho-D-glyceroyl phosphate. Reaction R01512 (pgk), as in step 3 of reaction sequence 1.
Step 3: 3-Phospho-D-glyceroyl phosphate <=> D-Glyceraldehyde 3-phosphate. Reaction R01061 (gapA), as in step 2 of reaction sequence 1.
Step 4: D-Glyceraldehyde 3-phosphate <=> Glycerone phosphate. Reaction R01015 (tpiA), as in step 1 of reaction sequence 1.
Step 5: D-Glyceraldehyde 3-phosphate + Glycerone phosphate <=> D-Fructose 1,6-bisphosphate. D-Fructose 1,6-bisphosphate <=> Glycerone phosphate + D-Glyceraldehyde 3-phosphate (R01068, EC 4.1.2.13). Catalysed by fructose-bisphosphate aldolase, class II: fbaA (AMYT_0479).
Step 6: D-Fructose 1,6-bisphosphate => D-Fructose 6-phosphate. D-Fructose 1,6-bisphosphate + H2O <=> D-Fructose 6-phosphate + Orthophosphate (R00762, EC 3.1.3.11). Catalysed by fructose-1,6-bisphosphatase I: fbp (AMYT_1460).
Step 7: D-Fructose 6-phosphate + D-Glyceraldehyde 3-phosphate <=> D-Erythrose 4-phosphate + D-Xylulose 5-phosphate. Reaction R01067 (AMYT_0710, AMYT_0711, AMYT_2274, AMYT_2275, tkt), as in step 1 of reaction sequence 2.
Step 8: D-Erythrose 4-phosphate + Glycerone phosphate => Sedoheptulose 1,7-bisphosphate. Sedoheptulose 1,7-bisphosphate <=> Glycerone phosphate + D-Erythrose 4-phosphate (R01829, EC 4.1.2.13). Catalysed by fructose-bisphosphate aldolase, class II: fbaA.
Step 9: From the product of step 7: D-Erythrose 4-phosphate + D-Fructose 6-phosphate <=> Sedoheptulose 7-phosphate + D-Glyceraldehyde 3-phosphate. Reaction R08575 (tal), as in step 2 of reaction sequence 2.
Step 10: From the product of step 8: Sedoheptulose 1,7-bisphosphate => Sedoheptulose 7-phosphate. Reaction R01845. No gene is listed for this step.
Step 11: Sedoheptulose 7-phosphate + D-Glyceraldehyde 3-phosphate <=> D-Ribose 5-phosphate + D-Xylulose 5-phosphate. Reaction R01641 (AMYT_0710, AMYT_0711, AMYT_2274, AMYT_2275, tkt), as in step 3 of reaction sequence 2.
Step 12: D-Ribose 5-phosphate <=> D-Ribulose 5-phosphate. Reaction R01056 (rpiB), as in step 5 of reaction sequence 2.
Step 13: From the product of step 11: D-Xylulose 5-phosphate <=> D-Ribulose 5-phosphate. Reaction R01529 (rpe), as in step 4 of reaction sequence 2.
Step 14: D-Ribulose 5-phosphate => D-Ribulose 1,5-bisphosphate. Reaction R01523. No gene is listed for this step.

[Reaction sequence 8 (genes listed for only part of it)]
Step 1: Acetyl-CoA + Oxaloacetate <=> Citrate. Reaction R00351 (gltA, prpC), as in step 1 of reaction sequence 3.
Step 2: Citrate => Isocitrate. Reaction R01325 (acnB), as in step 2 of reaction sequence 3. Then: Reaction R01900 (acnB), as in step 2 of reaction sequence 3. Alternatively: Reaction R01324 (acnB), as in step 2 of reaction sequence 3.
Step 3: Isocitrate => 2-Oxoglutarate. Reaction R01899 (icd), as in step 3 of reaction sequence 3. Then: Reaction R00268 (icd), as in step 3 of reaction sequence 3. Alternatively: Reaction R00267 (icd), as in step 3 of reaction sequence 3.
Step 4: 2-Oxoglutarate + Enzyme N6-(lipoyl)lysine => [Dihydrolipoyllysine-residue succinyltransferase] S-succinyldihydrolipoyllysine. Reaction R00621 then R03316 or R01700. No gene is listed for this step.
Step 5: [Dihydrolipoyllysine-residue succinyltransferase] S-succinyldihydrolipoyllysine => Succinyl-CoA + Enzyme N6-(dihydrolipoyl)lysine. Reaction R02570. No gene is listed for this step.
Step 6: Enzyme N6-(dihydrolipoyl)lysine => Enzyme N6-(lipoyl)lysine. Reaction R07618 (lpdA), as in step 4 of reaction sequence 4.
* Alternative to steps 4-5: 2-Oxoglutarate <=> Succinyl-CoA. 2 Reduced ferredoxin + Succinyl-CoA + CO2 + 2 H+ <=> 2 Oxidized ferredoxin + 2-Oxoglutarate + CoA (R01197, EC 1.2.7.11, 1.2.7.3). Catalysed by 2-oxoglutarate/2-oxoacid ferredoxin oxidoreductase subunit alpha: oorA; 2-oxoglutarate/2-oxoacid ferredoxin oxidoreductase subunit beta: oorB; 2-oxoglutarate ferredoxin oxidoreductase subunit delta: oorD (AMYT_1867); 2-oxoglutarate ferredoxin oxidoreductase subunit gamma: oorC (AMYT_1870).
Step 7: Succinyl-CoA <=> Succinate. ATP + Succinate + CoA <=> ADP + Orthophosphate + Succinyl-CoA (R00405, EC 6.2.1.5). Catalysed by succinyl-CoA synthetase alpha subunit: sucD (AMYT_2363); succinyl-CoA synthetase beta subunit: sucC (AMYT_2362).
Step 8: Succinate <=> Fumarate. Reaction R02164. No gene is listed for this step.
Step 9: Fumarate <=> (S)-Malate. (S)-Malate <=> Fumarate + H2O (R01082, EC 4.2.1.2). Catalysed by fumarate hydratase, class I: fumA (AMYT_1369); fumarate hydratase, class II: fumC (AMYT_1367).
Step 10: (S)-Malate => Oxaloacetate. (S)-Malate + NAD+ <=> Oxaloacetate + NADH + H+ (R00342, EC 1.1.1.37). Catalysed by malate dehydrogenase: mdh (AMYT_1805). Alternatively: (S)-Malate + Quinone <=> Oxaloacetate + Hydroquinone (R00361, EC 1.1.5.4). Catalysed by malate dehydrogenase (quinone): mqo (AMYT_0622).

[Reaction sequence 9 (genes listed for only part of it)]
Step 1: Oxaloacetate + Propanoyl-CoA <=> 2-Methylcitrate. 2-Methylcitrate + CoA <=> Propanoyl-CoA + Oxaloacetate + H2O (R00931, EC 2.3.3.5). Catalysed by 2-methylcitrate synthase: prpC.
Step 2: 2-Methylcitrate => 2-Methyl-trans-aconitate. 2-Methylcitrate <=> 2-Methyl-trans-aconitate + H2O (R11263, EC 4.2.1.117). Catalysed by 2-methylcitrate dehydratase (2-methyl-trans-aconitate forming): acnD (AMYT_2384).
Step 3: 2-Methyl-trans-aconitate <=> (Z)-But-2-ene-1,2,3-tricarboxylate (R11264, EC 5.3.3.-). Catalysed by 2-methylaconitate isomerase: prpF (AMYT_2385).
Step 4: (Z)-But-2-ene-1,2,3-tricarboxylate <=> (2S,3R)-3-Hydroxybutane-1,2,3-tricarboxylate. (2S,3R)-3-Hydroxybutane-1,2,3-tricarboxylate <=> (Z)-But-2-ene-1,2,3-tricarboxylate + H2O (R04425, EC 4.2.1.99). Catalysed by aconitate hydratase 2 / 2-methylisocitrate dehydratase: acnB.
Step 5: (2S,3R)-3-Hydroxybutane-1,2,3-tricarboxylate <=> Succinate. (2S,3R)-3-Hydroxybutane-1,2,3-tricarboxylate <=> Pyruvate + Succinate (R00409, EC 4.1.3.30). Catalysed by methylisocitrate lyase: prpB (AMYT_2382).
Step 6: Succinate <=> Fumarate. Reaction R02164. No gene is listed for this step.
Step 7: Fumarate <=> (S)-Malate. Reaction R01082 (fumA, fumC), as in step 9 of reaction sequence 8.
Step 8: (S)-Malate => Oxaloacetate. Reaction R00342 (mdh), as in step 10 of reaction sequence 8. Alternatively: Reaction R00361 (mqo), as in step 10 of reaction sequence 8.

[Reaction sequence 10 (genes listed for only part of it)]
Step 1: 3-Phospho-D-glycerate => 3-Phosphonooxypyruvate. 3-Phospho-D-glycerate + NAD+ <=> 3-Phosphonooxypyruvate + NADH + H+ (R01513, EC 1.1.1.95). Catalysed by D-3-phosphoglycerate dehydrogenase / 2-oxoglutarate reductase: serA (AMYT_0354), AMYT_1840.
Step 2: 3-Phosphonooxypyruvate => O-Phospho-L-serine. Reaction R04173. No gene is listed for this step.
Step 3: O-Phospho-L-serine => L-Serine. O-Phospho-L-serine + H2O <=> L-Serine + Orthophosphate (R00582, EC 3.1.3.3). Catalysed by phosphoserine phosphatase: serB (AMYT_2470).

[Further reactions]
* Acetyl-CoA => Malonyl-CoA. ATP + Acetyl-CoA + HCO3- <=> ADP + Orthophosphate + Malonyl-CoA (R00742, EC 6.4.1.2). Catalysed by acetyl-CoA carboxylase, biotin carboxylase subunit: accC (AMYT_0073); acetyl-CoA carboxylase carboxyl transferase subunit alpha: accA (AMYT_0361); acetyl-CoA carboxylase carboxyl transferase subunit beta: accD (AMYT_0558); acetyl-CoA carboxylase biotin carboxyl carrier protein: accB (AMYT_0074).
* 3-Hydroxypropionyl-CoA => Propenoyl-CoA. 3-Hydroxypropionyl-CoA <=> Propenoyl-CoA + H2O (R03045, EC 4.2.1.17). Catalysed by 3-hydroxyacyl-CoA dehydrogenase / enoyl-CoA hydratase / 3-hydroxybutyryl-CoA epimerase: fadJ (AMYT_1205).
* L-erythro-3-Methylmalyl-CoA <=> 2-Methylfumaryl-CoA. L-erythro-3-Methylmalyl-CoA <=> 2-Methylfumaryl-CoA + H2O (R05076, EC 4.2.1.148). Catalysed by 2-methylfumaryl-CoA hydratase: AMYT_1371.
* Crotonoyl-CoA <=> (S)-3-Hydroxybutanoyl-CoA. (S)-3-Hydroxybutanoyl-CoA <=> Crotonoyl-CoA + H2O (R03026, EC 4.2.1.17). Catalysed by 3-hydroxyacyl-CoA dehydrogenase / enoyl-CoA hydratase / 3-hydroxybutyryl-CoA epimerase: fadJ.
* (S)-3-Hydroxybutanoyl-CoA <=> Acetoacetyl-CoA. (S)-3-Hydroxybutanoyl-CoA + NAD+ <=> Acetoacetyl-CoA + NADH + H+ (R01975, EC 1.1.1.35). Catalysed by 3-hydroxyacyl-CoA dehydrogenase / enoyl-CoA hydratase / 3-hydroxybutyryl-CoA epimerase: fadJ.
* Acetoacetyl-CoA <=> Acetyl-CoA. 2 Acetyl-CoA <=> CoA + Acetoacetyl-CoA (R00238, EC 2.3.1.16, 2.3.1.9). Catalysed by acetyl-CoA C-acetyltransferase: fadI (AMYT_1206).
* (R)-3-Hydroxybutanoyl-CoA <=> Crotonoyl-CoA. (R)-3-Hydroxybutanoyl-CoA <=> Crotonoyl-CoA + H2O (R03027, EC 4.2.1.55). Catalysed by 3-hydroxybutyryl-CoA dehydratase: AMYT_0898.
* Pyruvate => Oxaloacetate. ATP + Pyruvate + HCO3- <=> ADP + Orthophosphate + Oxaloacetate (R00344, EC 6.4.1.1). Catalysed by pyruvate carboxylase subunit A: pycA (AMYT_1164); pyruvate carboxylase subunit B: oadA (AMYT_1454).
* alpha-D-Glucose 6-phosphate <=> D-Fructose 6-phosphate (R13199, EC 5.3.1.9). Catalysed by glucose-6-phosphate isomerase: pgi (AMYT_0863).
* Glycine => L-Serine. 5,10-Methylenetetrahydrofolate + Glycine + H2O <=> Tetrahydrofolate + L-Serine (R00945, EC 2.1.2.1). Catalysed by glycine hydroxymethyltransferase: glyA2 (AMYT_0041), glyA1 (AMYT_0856).
* Glycine => Ammonia. Glycine + Tetrahydrofolate + NAD+ <=> 5,10-Methylenetetrahydrofolate + Ammonia + CO2 + NADH + H+ (R01221, EC 1.4.1.27). Catalysed by dihydrolipoyl dehydrogenase: lpdA.
* Acetate => Acetyl-CoA. ATP + Acetate + CoA <=> AMP + Diphosphate + Acetyl-CoA (R00235, EC 6.2.1.1). Catalysed by acetyl-CoA synthetase: AMYT_1372.
* 10-Formyltetrahydrofolate => 5,10-Methenyltetrahydrofolate. 5,10-Methenyltetrahydrofolate + H2O <=> 10-Formyltetrahydrofolate + H+ (R01655, EC 3.5.4.9). Catalysed by methylenetetrahydrofolate dehydrogenase (NADP+) / methenyltetrahydrofolate cyclohydrolase: folD (AMYT_0836).
* 5,10-Methenyltetrahydrofolate => 5,10-Methylenetetrahydrofolate. 5,10-Methylenetetrahydrofolate + NADP+ <=> 5,10-Methenyltetrahydrofolate + NADPH (R01220, EC 1.5.1.5). Catalysed by methylenetetrahydrofolate dehydrogenase (NADP+) / methenyltetrahydrofolate cyclohydrolase: folD.
* Oxaloacetate => Phosphoenolpyruvate. ATP + Oxaloacetate <=> ADP + Phosphoenolpyruvate + CO2 (R00341, EC 4.1.1.49). Catalysed by phosphoenolpyruvate carboxykinase (ATP): pckA (AMYT_1452).
* (S)-Malate <=> Pyruvate + CO2. (S)-Malate + NADP+ <=> Pyruvate + CO2 + NADPH + H+ (R00216, EC 1.1.1.40). Catalysed by malate dehydrogenase (oxaloacetate-decarboxylating)(NADP+): maeA (AMYT_1585).
* Dihydrolipoylprotein => Lipoylprotein. Dihydrolipoylprotein + NAD+ <=> Lipoylprotein + NADH + H+ (R03815, EC 1.8.1.4). Catalysed by dihydrolipoyl dehydrogenase: lpdA.
* D-Ribose 5-phosphate <=> 5-Phospho-alpha-D-ribose 1-diphosphate. ATP + D-Ribose 5-phosphate <=> AMP + 5-Phospho-alpha-D-ribose 1-diphosphate (R01049, EC 2.7.6.1). Catalysed by ribose-phosphate pyrophosphokinase: prs (AMYT_0587).
* L-Glutamate => L-threo-3-Methylaspartate. L-threo-3-Methylaspartate <=> L-Glutamate (R00262, EC 5.4.99.1). Catalysed by methylaspartate mutase sigma subunit: gmuS (AMYT_1636); methylaspartate mutase epsilon subunit: gmuE (AMYT_1637).
* 2-Oxoglutarate => Succinyl-CoA. 2-Oxoglutarate + CoA + NAD+ <=> Succinyl-CoA + CO2 + NADH + H+ (R08549, EC 1.2.1.105). Catalysed by dihydrolipoyl dehydrogenase: lpdA.
* alpha-D-Glucose 6-phosphate <=> beta-D-Fructose 6-phosphate (R02740, EC 5.3.1.9). Catalysed by glucose-6-phosphate isomerase: pgi.
* L-Serine => Ammonia + Pyruvate. L-Serine <=> Pyruvate + Ammonia (R00220, EC 4.3.1.19). Catalysed by threonine dehydratase: ilvA (AMYT_0383).
* Formate => CO2. Formate + NAD+ <=> H+ + CO2 + NADH (R00519, EC 1.17.1.9). Catalysed by formate dehydrogenase major subunit: fdhF (AMYT_1115), fdhA (AMYT_1120); formate dehydrogenase iron-sulfur subunit: fdhGI (AMYT_1116), fdhGII (AMYT_1121); formate dehydrogenase subunit gamma: fdhC1 (AMYT_1117), fdhC2 (AMYT_1122).

The pathway described above: Carbon metabolism - Malaciobacter mytili
KEGG pathway amyt01200
Class: Pathway map

Carbon metabolism is the most basic aspect of life. This map presents an overall view of central carbon metabolism, where the number of carbons is shown for each compound denoted by a circle, excluding a cofactor (CoA, CoM, THF, or THMPT) that is replaced by an asterisk. The map contains carbon utilization pathways of glycolysis (map00010), pentose phosphate pathway (map00030), and citrate cycle (map00020), and six known carbon fixation pathways (map00710 and map00720) as well as some pathways of methane metabolism (map00680). The six carbon fixation pathways are: (1) reductive pentose phosphate cycle (Calvin cycle) in plants and cyanobacteria that perform oxygenic photosynthesis, (2) reductive citrate cycle in photosynthetic green sulfur bacteria and some chemolithoautotrophs, (3) 3-hydroxypropionate bi-cycle in photosynthetic green nonsulfur bacteria, two variants of 4-hydroxybutyrate pathways in Crenarchaeota called (4) hydroxypropionate-hydroxybutyrate cycle and (5) dicarboxylate-hydroxybutyrate cycle, and (6) reductive acetyl-CoA pathway in methanogenic bacteria.

[Modules complete in this genome]
* Cysteine biosynthesis, serine => cysteine (M00021)
* Citrate cycle, first carbon oxidation, oxaloacetate => 2-oxoglutarate (M00010)
* Glycolysis, core module involving three-carbon compounds (M00002)
* PRPP biosynthesis, ribose-5P => PRPP (M00005)
* Pentose phosphate pathway, non-oxidative phase, fructose-6P => ribose-5P (M00007)
* Phosphate acetyltransferase-acetate kinase pathway, acetyl-CoA => acetate (M00579)
* Pyruvate oxidation, pyruvate => acetyl-CoA (M00307)
